A KEGG organism pathway
Organism: Streptococcus pneumoniae G54 (serotype 19F) (Prokaryotes > Bacteria > Bacilli > Streptococcus)
Derived from the reference map by orthology, which does not show that the pathway is active here.

Genes:
rpoB (SPG_1862): DNA-directed RNA polymerase, beta subunit [K03043; EC 2.7.7.6]
rpoC (SPG_1861): DNA-directed RNA polymerase, beta' subunit [K03046; EC 2.7.7.6]
rpoA (SPG_0220): DNA-directed RNA polymerase, alpha subunit [K03040; EC 2.7.7.6]
rpoZ (SPG_1643): DNA-directed RNA polymerase, omega subunit [K03060; EC 2.7.7.6]
rpoE (SPG_0446): DNA-directed RNA polymerase, delta subunit [K03048]

Name of this pathway: RNA polymerase - Streptococcus pneumoniae G54 (serotype 19F)
KEGG pathway spx03020
Class: Genetic Information Processing > Transcription
